AGORA 1.03 Aggregatibacter aphrophilus NJ8700: Tyrosine metabolism
Organism: Aggregatibacter aphrophilus NJ8700
8 reactions and 7 genes.

reaction | equation | compartment | EC | gene rule | PMID
34DHOXPEGOX: 3, 4-Dihydroxyphenylethyleneglycol:NAD+ Oxidoreductase | 3,4-Dihydroxymandelaldehyde + H+ + NADH ⇌ 3,4-Dihydroxyphenylethyleneglycol + NAD+ | cytosol | 1.1.1.1 | g.2675.peg.51 | -
3HLYTCL: 3-Hydroxy-L-Tyrosine Carboxy-Lyase | L-dopa + H+ → CO2 + dopaminium(1+) | cytosol | 4.1.1.28 | g.2675.peg.2158 | -
L_AROND: Arogenate dehydrogenase (NAD+) | L-Arogenate + NAD+ ⇌ CO2 + NADH + L-tyrosine | cytosol | - | 634176.4.peg.603 | -
TYRCBOX: L-Tyrosine Carboxy-Lyase | H+ + L-tyrosine → CO2 + tyraminium | cytosol | 4.1.1.25, 4.1.1.28 | g.2675.peg.2158 | -
TYRL: L tyrosine phenol lyase deaminating pyruvate forming | H2O + L-tyrosine → Ammonium + Phenol + pyruvate | cytosol | 4.1.99.19 | g.2675.peg.994 | -
TYRTA: Tyrosine Transaminase | 2-Oxoglutarate + L-tyrosine ⇌ 3-(4-hydroxyphenyl)pyruvate + L-glutamate(1-) | cytosol | 2.6.1.1, 2.6.1.5, 2.6.1.57 | 634176.4.peg.1177 or 634176.4.peg.1661 | -
PPND: prephenate dehydrogenase | NAD+ + Prephenate → 3-(4-hydroxyphenyl)pyruvate + CO2 + NADH | cytosol | 1.3.1.12 | 634176.4.peg.603 | -
PPND2: PrephenateNADP+ oxidoreductase(decarboxylating) | NADP+ + Prephenate → 3-(4-hydroxyphenyl)pyruvate + CO2 + NADPH | cytosol | 1.3.1.13 | g.2675.peg.1242 | -